One subsystem of Achromobacter xylosoxidans EHD_G1410 (cristalzucsd/Achromobacter_xylosoxidans), a genome-scale metabolic model of Achromobacter xylosoxidans: 4 reactions.
The model file names no subsystems; reactions are grouped by the subsystem or pathway that their identifiers have in BiGG, VMH, KEGG or MetaCyc, so a group may be only a fragment of its pathway.

reaction | equation | compartment | EC | gene rule | PMID
Aminopeptidase | H2O + Gly glu L <-> L-Glutamate + Glycine | cytoplasm | - | - | -
Aminopeptidase | H2O + Gly asn L <-> Glycine + L-Asparagine | cytoplasm | - | - | -
Aminopeptidase | H2O + Gly pro L -> Glycine + L-Proline | cytoplasm | - | - | -
Aminopeptidase | H2O + Ala L asp L <-> L-Aspartate + L-Alanine | cytoplasm | - | - | -

Subsystem: Amino Acid Metabolism